One subsystem of ecModel (SysBioChalmers/EnzymeConstrained_humanModels), a genome-scale metabolic model of Homo sapiens: 43 reactions and 13 genes.

1. (arm)
   (13Z)-docosenoyl-CoA + FAD -> pmet_HMR_3218  (mitochondria)
   Genes: ACADVL or ACADM or ACAD9

2. (No1)
   6.825e-06 prot_P49748 [extracellular] + pmet_HMR_3218 [mitochondria] -> FADH2 [mitochondria] + trans,cis-2,13-docosadienoyl-CoA [mitochondria]
   Genes: ACADVL

3. (No1)
   H2O [mitochondria] + trans,cis-2,13-docosadienoyl-CoA [mitochondria] + 4.9017e-08 prot_P30084 [extracellular] + 4.9017e-08 prot_P40939 [extracellular] + 4.9017e-08 prot_Q08426 [extracellular] -> 3(S)-hydroxy-13-cis-docosenoyl-CoA [mitochondria]
   Genes: HADHA and EHHADH and ECHS1

4. (No1)
   3(S)-hydroxy-13-cis-docosenoyl-CoA [mitochondria] + NAD+ [mitochondria] + 1.5288e-07 prot_P40939 [extracellular] + 1.5288e-07 prot_Q16836 [extracellular] + 1.5288e-07 prot_Q99714 [extracellular] -> 3-oxo-13cis-docosenoyl-CoA [mitochondria] + H+ [mitochondria] + NADH [mitochondria]
   Genes: HSD17B10 and HADHA and HADH

5. (No1)
   3-oxo-13cis-docosenoyl-CoA [mitochondria] + CoA [mitochondria] + 1.8769e-05 prot_P40939 [extracellular] + 1.8769e-05 prot_P42765 [extracellular] + 1.8769e-05 prot_P55084 [extracellular] -> (11Z)-eicosenoyl-CoA [mitochondria] + acetyl-CoA [mitochondria]
   Genes: HADHA and HADHB and ACAA2

6. (arm)
   (11Z)-eicosenoyl-CoA + FAD -> pmet_HMR_3222  (mitochondria)
   Genes: ACADVL or ACADM or ACAD9

7. (No1)
   6.825e-06 prot_P49748 [extracellular] + pmet_HMR_3222 [mitochondria] -> FADH2 [mitochondria] + trans,cis-2,11-eicosadienoyl-CoA [mitochondria]
   Genes: ACADVL

8. (No1)
   H2O [mitochondria] + trans,cis-2,11-eicosadienoyl-CoA [mitochondria] + 4.9017e-08 prot_P30084 [extracellular] + 4.9017e-08 prot_P40939 [extracellular] + 4.9017e-08 prot_Q08426 [extracellular] -> 3(S)-hydroxy-11-cis-eicosenoyl-CoA [mitochondria]
   Genes: HADHA and EHHADH and ECHS1

9. (No1)
   3(S)-hydroxy-11-cis-eicosenoyl-CoA [mitochondria] + NAD+ [mitochondria] + 1.5288e-07 prot_P40939 [extracellular] + 1.5288e-07 prot_Q16836 [extracellular] + 1.5288e-07 prot_Q99714 [extracellular] -> 3-oxo-11-cis-eicosenoyl-CoA [mitochondria] + H+ [mitochondria] + NADH [mitochondria]
   Genes: HSD17B10 and HADHA and HADH

10. (No1)
   3-oxo-11-cis-eicosenoyl-CoA [mitochondria] + CoA [mitochondria] + 1.8769e-05 prot_P40939 [extracellular] + 1.8769e-05 prot_P42765 [extracellular] + 1.8769e-05 prot_P55084 [extracellular] -> acetyl-CoA [mitochondria] + oleoyl-CoA [mitochondria]
   Genes: HADHA and HADHB and ACAA2

11. (arm)
   FAD + oleoyl-CoA -> pmet_HMR_3226  (mitochondria)
   Genes: ACADVL or ACADM or ACAD9

12. (No1)
   6.825e-06 prot_P49748 [extracellular] + pmet_HMR_3226 [mitochondria] -> FADH2 [mitochondria] + trans,cis-octadeca-2,9-dienoyl-CoA [mitochondria]
   Genes: ACADVL

13. (No1)
   H2O [mitochondria] + trans,cis-octadeca-2,9-dienoyl-CoA [mitochondria] + 4.9017e-08 prot_P30084 [extracellular] + 4.9017e-08 prot_P40939 [extracellular] + 4.9017e-08 prot_Q08426 [extracellular] -> (S)-3-hydroxyoleyleoyl-CoA [mitochondria]
   Genes: HADHA and EHHADH and ECHS1

14. (No1)
   (S)-3-hydroxyoleyleoyl-CoA [mitochondria] + NAD+ [mitochondria] + 1.5288e-07 prot_P40939 [extracellular] + 1.5288e-07 prot_Q16836 [extracellular] + 1.5288e-07 prot_Q99714 [extracellular] -> 3-oxooleoyl-CoA [mitochondria] + H+ [mitochondria] + NADH [mitochondria]
   Genes: HSD17B10 and HADHA and HADH

15. (No1)
   3-oxooleoyl-CoA [mitochondria] + CoA [mitochondria] + 1.8769e-05 prot_P40939 [extracellular] + 1.8769e-05 prot_P42765 [extracellular] + 1.8769e-05 prot_P55084 [extracellular] -> 7-hexadecenoyl-CoA [mitochondria] + acetyl-CoA [mitochondria]
   Genes: HADHA and HADHB and ACAA2

16. (arm)
   7-hexadecenoyl-CoA + FAD -> pmet_HMR_3230  (mitochondria)
   Genes: ACADVL or ACADM or ACAD9

17. (No1)
   6.825e-06 prot_P49748 [extracellular] + pmet_HMR_3230 [mitochondria] -> FADH2 [mitochondria] + trans,cis-hexadeca-2,7-dienoyl-CoA [mitochondria]
   Genes: ACADVL

18. (No1)
   H2O [mitochondria] + trans,cis-hexadeca-2,7-dienoyl-CoA [mitochondria] + 4.9017e-08 prot_P30084 [extracellular] + 4.9017e-08 prot_P40939 [extracellular] + 4.9017e-08 prot_Q08426 [extracellular] -> (S)-3-hydroxy-7-hexadecenoyl-CoA [mitochondria]
   Genes: HADHA and EHHADH and ECHS1

19. (No1)
   (S)-3-hydroxy-7-hexadecenoyl-CoA [mitochondria] + NAD+ [mitochondria] + 1.5288e-07 prot_P40939 [extracellular] + 1.5288e-07 prot_Q16836 [extracellular] + 1.5288e-07 prot_Q99714 [extracellular] -> 3-oxo-7-hexadecenoyl-CoA [mitochondria] + H+ [mitochondria] + NADH [mitochondria]
   Genes: HSD17B10 and HADHA and HADH

20. (No1)
   3-oxo-7-hexadecenoyl-CoA [mitochondria] + CoA [mitochondria] + 1.8769e-05 prot_P40939 [extracellular] + 1.8769e-05 prot_P42765 [extracellular] + 1.8769e-05 prot_P55084 [extracellular] -> 5-tetradecenoyl-CoA [mitochondria] + acetyl-CoA [mitochondria]
   Genes: HADHA and HADHB and ACAA2

21. (arm)
   5-tetradecenoyl-CoA + FAD -> pmet_HMR_3234  (mitochondria)
   Genes: ACADVL or ACADM or ACAD9

22. (No1)
   6.825e-06 prot_P49748 [extracellular] + pmet_HMR_3234 [mitochondria] -> FADH2 [mitochondria] + trans,cis-myristo-2,5-dienoyl-CoA [mitochondria]
   Genes: ACADVL

23. (No1)
   H2O [mitochondria] + trans,cis-myristo-2,5-dienoyl-CoA [mitochondria] + 4.9017e-08 prot_P30084 [extracellular] + 4.9017e-08 prot_P40939 [extracellular] + 4.9017e-08 prot_Q08426 [extracellular] -> cis-(3S)-hydroxytetradec-5-enoyl-CoA [mitochondria]
   Genes: HADHA and EHHADH and ECHS1

24. (No1)
   cis-(3S)-hydroxytetradec-5-enoyl-CoA [mitochondria] + NAD+ [mitochondria] + 1.5288e-07 prot_P40939 [extracellular] + 1.5288e-07 prot_Q16836 [extracellular] + 1.5288e-07 prot_Q99714 [extracellular] -> 3-oxomyrist-5-enoyl-CoA [mitochondria] + H+ [mitochondria] + NADH [mitochondria]
   Genes: HSD17B10 and HADHA and HADH

25. (No1)
   3-oxomyrist-5-enoyl-CoA [mitochondria] + CoA [mitochondria] + 1.8769e-05 prot_P40939 [extracellular] + 1.8769e-05 prot_P42765 [extracellular] + 1.8769e-05 prot_P55084 [extracellular] -> (3Z)-dodecenoyl-CoA [mitochondria] + acetyl-CoA [mitochondria]
   Genes: HADHA and HADHB and ACAA2

26. (reversible) (arm)
   (3Z)-dodecenoyl-CoA -> pmet_HMR_3239_REV  (mitochondria)
   Genes: ECH1 or ECI1 or ECI2

27. (reversible) (No1)
   5.6805e-08 prot_Q13011 [extracellular] + pmet_HMR_3239_REV [mitochondria] -> (2E)-dodecenoyl-CoA [mitochondria]
   Genes: ECH1

28. (arm)
   (2E)-dodecenoyl-CoA -> pmet_HMR_3239  (mitochondria)
   Genes: ECH1 or ECI1 or ECI2

29. (No1)
   5.6805e-08 prot_Q13011 [extracellular] + pmet_HMR_3239 [mitochondria] -> (3Z)-dodecenoyl-CoA [mitochondria]
   Genes: ECH1

30. (No2)
   1.0175e-05 prot_P42126 [extracellular] + pmet_HMR_3239 [mitochondria] -> (3Z)-dodecenoyl-CoA [mitochondria]
   Genes: ECI1

31. (No3)
   1.0175e-05 prot_O75521 [extracellular] + pmet_HMR_3239 [mitochondria] -> (3Z)-dodecenoyl-CoA [mitochondria]
   Genes: ECI2

32. (reversible) (No2)
   1.0175e-05 prot_P42126 [extracellular] + pmet_HMR_3239_REV [mitochondria] -> (2E)-dodecenoyl-CoA [mitochondria]
   Genes: ECI1

33. (reversible) (No3)
   1.0175e-05 prot_O75521 [extracellular] + pmet_HMR_3239_REV [mitochondria] -> (2E)-dodecenoyl-CoA [mitochondria]
   Genes: ECI2

34. (No2)
   1.4468e-05 prot_P11310 [extracellular] + pmet_HMR_3234 [mitochondria] -> FADH2 [mitochondria] + trans,cis-myristo-2,5-dienoyl-CoA [mitochondria]
   Genes: ACADM

35. (No3)
   2.8637e-08 prot_Q9H845 [extracellular] + pmet_HMR_3234 [mitochondria] -> FADH2 [mitochondria] + trans,cis-myristo-2,5-dienoyl-CoA [mitochondria]
   Genes: ACAD9

36. (No2)
   1.4468e-05 prot_P11310 [extracellular] + pmet_HMR_3230 [mitochondria] -> FADH2 [mitochondria] + trans,cis-hexadeca-2,7-dienoyl-CoA [mitochondria]
   Genes: ACADM

37. (No3)
   2.8637e-08 prot_Q9H845 [extracellular] + pmet_HMR_3230 [mitochondria] -> FADH2 [mitochondria] + trans,cis-hexadeca-2,7-dienoyl-CoA [mitochondria]
   Genes: ACAD9

38. (No2)
   1.4468e-05 prot_P11310 [extracellular] + pmet_HMR_3226 [mitochondria] -> FADH2 [mitochondria] + trans,cis-octadeca-2,9-dienoyl-CoA [mitochondria]
   Genes: ACADM

39. (No3)
   2.8637e-08 prot_Q9H845 [extracellular] + pmet_HMR_3226 [mitochondria] -> FADH2 [mitochondria] + trans,cis-octadeca-2,9-dienoyl-CoA [mitochondria]
   Genes: ACAD9

40. (No2)
   1.4468e-05 prot_P11310 [extracellular] + pmet_HMR_3222 [mitochondria] -> FADH2 [mitochondria] + trans,cis-2,11-eicosadienoyl-CoA [mitochondria]
   Genes: ACADM

41. (No3)
   2.8637e-08 prot_Q9H845 [extracellular] + pmet_HMR_3222 [mitochondria] -> FADH2 [mitochondria] + trans,cis-2,11-eicosadienoyl-CoA [mitochondria]
   Genes: ACAD9

42. (No2)
   1.4468e-05 prot_P11310 [extracellular] + pmet_HMR_3218 [mitochondria] -> FADH2 [mitochondria] + trans,cis-2,13-docosadienoyl-CoA [mitochondria]
   Genes: ACADM

43. (No3)
   2.8637e-08 prot_Q9H845 [extracellular] + pmet_HMR_3218 [mitochondria] -> FADH2 [mitochondria] + trans,cis-2,13-docosadienoyl-CoA [mitochondria]
   Genes: ACAD9

Genes: ACADVL, ACADM, ACAD9, HADHA, EHHADH, ECHS1, HSD17B10, HADH, HADHB, ACAA2, ECH1, ECI1, ECI2

Subsystem: Beta oxidation of unsaturated fatty acids (n-9) (mitochondrial)